HS (PaulineGHG/aucomana): thiazole component of thiamine diphosphate biosynthesis I
Organism: an organism or community that the file does not name
6 reactions and 7 genes.

- H+ + pyruvate + D-glyceraldehyde 3-phosphate -> 1-deoxy-D-xylulose 5-phosphate + CO2 in the cytosol. 1-deoxy-D-xylulose-5-phosphate synthase, encoded by EcHS_A0491.
- 2-iminoacetate + a thiocarboxylated-[ThiS sulfur-carrier protein] + 1-deoxy-D-xylulose 5-phosphate -> 2-[(2R,5Z)-2-carboxy-4-methylthiazol-5(2H)-ylidene]ethyl phosphate + 2 H2O + a [ThiS sulfur-carrier protein] in the cytosol. thiazole synthase, encoded by EcHS_A4224.
- a [ThiS sulfur-carrier protein] + ATP + H+ -> a carboxy-adenylated-[ThiS sulfur-carrier protein] + diphosphate in the cytosol. ATP:[ThiS] adenylyltransferase, encoded by EcHS_A4226.
- S-adenosyl-L-methionine + L-tyrosine + NADPH -> 2-iminoacetate + 4-methylphenol + 5'-deoxyadenosine + L-methionine + NADP+ + H+ in the cytosol. 2-iminoacetate synthase, encoded by EcHS_A4223.
- an [L-cysteine desulfurase]-S-sulfanyl-L-cysteine + a [ThiI sulfur-carrier protein]-L-cysteine -> an [L-cysteine desulfurase]-L-cysteine + a [ThiI sulfur-carrier protein]-S-sulfanyl-L-cysteine in the cytosol. cysteine desulfurase, catalytic subunit CsdA, encoded by (EcHS_A1761) or (EcHS_A2681) or (EcHS_A2954).
- L-cysteine + an [L-cysteine desulfurase]-L-cysteine -> L-alanine + an [L-cysteine desulfurase]-S-sulfanyl-L-cysteine in the cytosol. cysteine desulfurase, catalytic subunit CsdA, encoded by (EcHS_A2681) or (EcHS_A1761) or (EcHS_A2954).